Exchange and demand reactions in an organism or community that the file does not name
Subsystem of B. adolescentis H1 (complicatedZ/CGP), a genome-scale metabolic model of an organism or community that the file does not name. It holds 66 reactions.

Boundary reactions, extracellular, both ways: L-methionine R-oxide; Pb; Salicin; L-Proline; Na+; Cd2+; GLUM; D-Fructose; H2O; Cu2+; H+; L-Leucine; D-Mannitol; Cys-Gly; NH3; Ni2+; Fe2+; Maltose; K+; Glycerol; Phosphate; L-Methionine; Zn2+; Sucrose; Dulcose; L-Glutamate; GABA; L-Arginine; D-Methionine; N-Acetyl-D-glucosamine; Ursin; XAN; Riboflavin; Amylotriose; Sorbitol; D-Mannose; L-Tryptophan; Mn2+; Co2+; L-Methionine S-oxide; Cl-; Hg2+; D-Glucose; TRHL; HYXN; Mg; Maltohexaose; L-Tyrosine; L-Isoleucine; BIOT; Uracil; L-Glutamine; L-Valine; Thymine; Thiamin; L-Phenylalanine; Ala-Ala; fe3; O2; Methanol; CO2; Enterobactin; Fe-enterochlin.
Boundary reactions, cytosol, leaves the system: Biomass; glycogen(n-1); 5'-Deoxyadenosine.